One subsystem of E3M09 (sirno/niche_expansion_data), a genome-scale metabolic model of an organism or community that the file does not name: 161 reactions and 69 genes (part 2 of 2).
The model file names no subsystems; reactions are grouped by the subsystem or pathway that their identifiers have in BiGG, VMH, KEGG or MetaCyc, so a group may be only a fragment of its pathway.

- NMN [periplasm] → NMN [cytosol]. NMN permease (periplasm), encoded by SEED_fig_6666666_304732_peg_3522.
- ATP [cytosol] + H2O [cytosol] + Nitrate [periplasm] → ADP [cytosol] + H+ [cytosol] + Nitrate [cytosol] + Phosphate [cytosol]. Nitrate transport via ABC system (periplasm) (EC 3.6.3.26), encoded by SEED_fig_6666666_304732_peg_1902.
- 2 H+ [periplasm] + Oxaloacetate [periplasm] → 2 H+ [cytosol] + Oxaloacetate [cytosol]. Oxaloacetate transport via proton symport 2 H  periplasm, no gene assigned.
- ATP [cytosol] + H2O [cytosol] + Ornithine [periplasm] → ADP [cytosol] + H+ [cytosol] + Ornithine [cytosol] + Phosphate [cytosol]. Ornithine transport via ABC system (periplasm) (EC 3.6.3.21), encoded by SEED_fig_6666666_304732_peg_1253.
- ATP [cytosol] + H2O [cytosol] + 1,2-didodecanoyl-sn-glycerol 3-phosphate [cytosol] → ADP [cytosol] + H+ [cytosol] + Phosphate [cytosol] + 1,2-didodecanoyl-sn-glycerol 3-phosphate [periplasm]. Phosphatidate transport via ABC system (n-C12:0, periplasm), encoded by SEED_fig_6666666_304732_peg_3721.
- ATP [cytosol] + H2O [cytosol] + 1,2-ditetradecanoyl-sn-glycerol 3-phosphate [cytosol] → ADP [cytosol] + H+ [cytosol] + Phosphate [cytosol] + 1,2-ditetradecanoyl-sn-glycerol 3-phosphate [periplasm]. Phosphatidate transport via ABC system (n-C14:0, periplasm), encoded by SEED_fig_6666666_304732_peg_3721.
- ATP [cytosol] + H2O [cytosol] + 1,2-ditetradec-7-enoyl-sn-glycerol 3-phosphate [cytosol] → ADP [cytosol] + H+ [cytosol] + Phosphate [cytosol] + 1,2-ditetradec-7-enoyl-sn-glycerol 3-phosphate [periplasm]. Phosphatidate transport via ABC system (n-C14:1, periplasm), encoded by SEED_fig_6666666_304732_peg_3721.
- ATP [cytosol] + H2O [cytosol] + 1,2-dihexadecanoyl-sn-glycerol 3-phosphate [cytosol] → ADP [cytosol] + H+ [cytosol] + Phosphate [cytosol] + 1,2-dihexadecanoyl-sn-glycerol 3-phosphate [periplasm]. Phosphatidate transport via ABC system (n-C16:0, periplasm), encoded by SEED_fig_6666666_304732_peg_3721.
- ATP [cytosol] + H2O [cytosol] + 1,2-dihexadec-9-enoyl-sn-glycerol 3-phosphate [cytosol] → ADP [cytosol] + H+ [cytosol] + Phosphate [cytosol] + 1,2-dihexadec-9-enoyl-sn-glycerol 3-phosphate [periplasm]. Phosphatidate transport via ABC system (n-C16:1, periplasm), encoded by SEED_fig_6666666_304732_peg_3721.
- ATP [cytosol] + H2O [cytosol] + 1,2-dioctadecanoyl-sn-glycerol 3-phosphate [cytosol] → ADP [cytosol] + H+ [cytosol] + Phosphate [cytosol] + 1,2-dioctadecanoyl-sn-glycerol 3-phosphate [periplasm]. Phosphatidate transport via ABC system (n-C18:0, periplasm), encoded by SEED_fig_6666666_304732_peg_3721.
- ATP [cytosol] + H2O [cytosol] + 1,2-dioctadec-11-enoyl-sn-glycerol 3-phosphate [cytosol] → ADP [cytosol] + H+ [cytosol] + Phosphate [cytosol] + 1,2-dioctadec-11-enoyl-sn-glycerol 3-phosphate [periplasm]. Phosphatidate transport via ABC system (n-C18:1, periplasm), encoded by SEED_fig_6666666_304732_peg_3721.
- ATP [cytosol] + H2O [cytosol] + Phosphatidylethanolamine (didodecanoyl, n-C12:0) [cytosol] → ADP [cytosol] + H+ [cytosol] + Phosphate [cytosol] + Phosphatidylethanolamine (didodecanoyl, n-C12:0) [periplasm]. Phosphatidylethanolamine transport via ABC system (n-C12:0, periplasm), encoded by SEED_fig_6666666_304732_peg_3721 or SEED_fig_6666666_304732_peg_754.
- ATP [cytosol] + H2O [cytosol] + Phosphatidylethanolamine (ditetradecanoyl, n-C14:0) [cytosol] → ADP [cytosol] + H+ [cytosol] + Phosphate [cytosol] + Phosphatidylethanolamine (ditetradecanoyl, n-C14:0) [periplasm]. Phosphatidylethanolamine transport via ABC system (n-C14:0, periplasm), encoded by SEED_fig_6666666_304732_peg_3721.
- ATP [cytosol] + H2O [cytosol] + Phosphatidylethanolamine (ditetradec-7-enoyl, n-C14:1) [cytosol] → ADP [cytosol] + H+ [cytosol] + Phosphate [cytosol] + Phosphatidylethanolamine (ditetradec-7-enoyl, n-C14:1) [periplasm]. Phosphatidylethanolamine transport via ABC system (n-C14:1, periplasm), encoded by SEED_fig_6666666_304732_peg_3721.
- ATP [cytosol] + H2O [cytosol] + Phosphatidylethanolamine (dihexadecanoyl, n-C16:0) [cytosol] → ADP [cytosol] + H+ [cytosol] + Phosphate [cytosol] + Phosphatidylethanolamine (dihexadecanoyl, n-C16:0) [periplasm]. Phosphatidylethanolamine transport via ABC system (n-C16:0, periplasm), encoded by SEED_fig_6666666_304732_peg_3721 or SEED_fig_6666666_304732_peg_754.
- ATP [cytosol] + H2O [cytosol] + Phosphatidylethanolamine (dihexadec-9enoyl, n-C16:1) [cytosol] → ADP [cytosol] + H+ [cytosol] + Phosphate [cytosol] + Phosphatidylethanolamine (dihexadec-9enoyl, n-C16:1) [periplasm]. Phosphatidylethanolamine transport via ABC system (n-C16:1, periplasm), encoded by SEED_fig_6666666_304732_peg_3721 or SEED_fig_6666666_304732_peg_754.
- ATP [cytosol] + H2O [cytosol] + Phosphatidylethanolamine (dioctadecanoyl, n-C18:0) [cytosol] → ADP [cytosol] + H+ [cytosol] + Phosphate [cytosol] + Phosphatidylethanolamine (dioctadecanoyl, n-C18:0) [periplasm]. Phosphatidylethanolamine transport via ABC system (n-C18:0, periplasm), encoded by SEED_fig_6666666_304732_peg_3721 or SEED_fig_6666666_304732_peg_754.
- ATP [cytosol] + H2O [cytosol] + Phosphatidylethanolamine (dioctadec-11-enoyl, n-C18:1) [cytosol] → ADP [cytosol] + H+ [cytosol] + Phosphate [cytosol] + Phosphatidylethanolamine (dioctadec-11-enoyl, n-C18:1) [periplasm]. Phosphatidylethanolamine transport via ABC system (n-C18:1, periplasm), encoded by SEED_fig_6666666_304732_peg_3721 or SEED_fig_6666666_304732_peg_754.
- ATP [cytosol] + H2O [cytosol] + Phosphatidylglycerol (didodecanoyl, n-C12:0) [cytosol] → ADP [cytosol] + H+ [cytosol] + Phosphate [cytosol] + Phosphatidylglycerol (didodecanoyl, n-C12:0) [periplasm]. Phosphatidylglycerol transport via ABC system (n-C12:0, periplasm), encoded by SEED_fig_6666666_304732_peg_3721.
- ATP [cytosol] + H2O [cytosol] + Phosphatidylglycerol (ditetradecanoyl, n-C14:0) [cytosol] → ADP [cytosol] + H+ [cytosol] + Phosphate [cytosol] + Phosphatidylglycerol (ditetradecanoyl, n-C14:0) [periplasm]. Phosphatidylglycerol transport via ABC system (n-C14:0, periplasm), encoded by SEED_fig_6666666_304732_peg_3721.
- ATP [cytosol] + H2O [cytosol] + Phosphatidylglycerol (ditetradec-7-enoyl, n-C14:1) [cytosol] → ADP [cytosol] + H+ [cytosol] + Phosphate [cytosol] + Phosphatidylglycerol (ditetradec-7-enoyl, n-C14:1) [periplasm]. Phosphatidylglycerol transport via ABC system (n-C14:1, periplasm), encoded by SEED_fig_6666666_304732_peg_3721.
- ATP [cytosol] + H2O [cytosol] + Phosphatidylglycerol (dihexadecanoyl, n-C16:0) [cytosol] → ADP [cytosol] + H+ [cytosol] + Phosphate [cytosol] + Phosphatidylglycerol (dihexadecanoyl, n-C16:0) [periplasm]. Phosphatidylglycerol transport via ABC system (n-C16:0, periplasm), encoded by SEED_fig_6666666_304732_peg_3721.
- ATP [cytosol] + H2O [cytosol] + Phosphatidylglycerol (dihexadec-9-enoyl, n-C16:1) [cytosol] → ADP [cytosol] + H+ [cytosol] + Phosphate [cytosol] + Phosphatidylglycerol (dihexadec-9-enoyl, n-C16:1) [periplasm]. Phosphatidylglycerol transport via ABC system (n-C16:1, periplasm), encoded by SEED_fig_6666666_304732_peg_3721.
- ATP [cytosol] + H2O [cytosol] + Phosphatidylglycerol (dioctadecanoyl, n-C18:0) [cytosol] → ADP [cytosol] + H+ [cytosol] + Phosphate [cytosol] + Phosphatidylglycerol (dioctadecanoyl, n-C18:0) [periplasm]. Phosphatidylglycerol transport via ABC system (n-C18:0, periplasm), encoded by SEED_fig_6666666_304732_peg_3721.
- ATP [cytosol] + H2O [cytosol] + Phosphatidylglycerol (dioctadec-11-enoyl, n-C18:1) [cytosol] → ADP [cytosol] + H+ [cytosol] + Phosphate [cytosol] + Phosphatidylglycerol (dioctadec-11-enoyl, n-C18:1) [periplasm]. Phosphatidylglycerol transport via ABC system (n-C18:1, periplasm), encoded by SEED_fig_6666666_304732_peg_3721.
- ATP [cytosol] + H2O [cytosol] + Phosphatidylglycerophosphate (didodecanoyl, n-C12:0) [cytosol] → ADP [cytosol] + H+ [cytosol] + Phosphate [cytosol] + Phosphatidylglycerophosphate (didodecanoyl, n-C12:0) [periplasm]. Phosphatidylglycerophosphate transport via ABC system (n-C12:0, periplasm), encoded by SEED_fig_6666666_304732_peg_3721 or SEED_fig_6666666_304732_peg_754.
- ATP [cytosol] + H2O [cytosol] + Phosphatidylglycerophosphate (ditetradecanoyl, n-C14:0) [cytosol] → ADP [cytosol] + H+ [cytosol] + Phosphate [cytosol] + Phosphatidylglycerophosphate (ditetradecanoyl, n-C14:0) [periplasm]. Phosphatidylglycerophosphate transport via ABC system (n-C14:0, periplasm), encoded by SEED_fig_6666666_304732_peg_3721.
- ATP [cytosol] + H2O [cytosol] + Phosphatidylglycerophosphate (ditetradec-7-enoyl, n-C14:1) [cytosol] → ADP [cytosol] + H+ [cytosol] + Phosphate [cytosol] + Phosphatidylglycerophosphate (ditetradec-7-enoyl, n-C14:1) [periplasm]. Phosphatidylglycerophosphate transport via ABC system (n-C14:1, periplasm), encoded by SEED_fig_6666666_304732_peg_3721.
- ATP [cytosol] + H2O [cytosol] + Phosphatidylglycerophosphate (dihexadecanoyl, n-C16:0) [cytosol] → ADP [cytosol] + H+ [cytosol] + Phosphate [cytosol] + Phosphatidylglycerophosphate (dihexadecanoyl, n-C16:0) [periplasm]. Phosphatidylglycerophosphate transport via ABC system (n-C16:0, periplasm), encoded by SEED_fig_6666666_304732_peg_3721 or SEED_fig_6666666_304732_peg_754.
- ATP [cytosol] + H2O [cytosol] + Phosphatidylglycerophosphate (dihexadec-9-enoyl, n-C16:1) [cytosol] → ADP [cytosol] + H+ [cytosol] + Phosphate [cytosol] + Phosphatidylglycerophosphate (dihexadec-9-enoyl, n-C16:1) [periplasm]. Phosphatidylglycerophosphate transport via ABC system (n-C16:1, periplasm), encoded by SEED_fig_6666666_304732_peg_3721 or SEED_fig_6666666_304732_peg_754.
- ATP [cytosol] + H2O [cytosol] + Phosphatidylglycerophosphate (dioctadecanoyl, n-C18:0) [cytosol] → ADP [cytosol] + H+ [cytosol] + Phosphate [cytosol] + Phosphatidylglycerophosphate (dioctadecanoyl, n-C18:0) [periplasm]. Phosphatidylglycerophosphate transport via ABC system (n-C18:0, periplasm), encoded by SEED_fig_6666666_304732_peg_3721 or SEED_fig_6666666_304732_peg_754.
- ATP [cytosol] + H2O [cytosol] + Phosphatidylglycerophosphate (dioctadec-11-enoyl, n-C18:1) [cytosol] → ADP [cytosol] + H+ [cytosol] + Phosphate [cytosol] + Phosphatidylglycerophosphate (dioctadec-11-enoyl, n-C18:1) [periplasm]. Phosphatidylglycerophosphate transport via ABC system (n-C18:1, periplasm), encoded by SEED_fig_6666666_304732_peg_3721 or SEED_fig_6666666_304732_peg_754.
- ATP [cytosol] + H2O [cytosol] + Protoheme [cytosol] → ADP [cytosol] + H+ [cytosol] + Phosphate [cytosol] + Protoheme [periplasm]. Protoheme transport via ABC system (periplasm) (EC 3.6.3.41), encoded by (SEED_fig_6666666_304732_peg_1268 and SEED_fig_6666666_304732_peg_1273) or (SEED_fig_6666666_304732_peg_1270 and SEED_fig_6666666_304732_peg_1272) or (SEED_fig_6666666_304732_peg_1270 and SEED_fig_6666666_304732_peg_1273) or (SEED_fig_6666666_304732_peg_1167 and SEED_fig_6666666_304732_peg_1470 and SEED_fig_6666666_304732_peg_1471) or (SEED_fig_6666666_304732_peg_1268 and SEED_fig_6666666_304732_peg_1270 and SEED_fig_6666666_304732_peg_1273) or (SEED_fig_6666666_304732_peg_1270 and SEED_fig_6666666_304732_peg_1272 and SEED_fig_6666666_304732_peg_1273).
- H+ [periplasm] + Propionate (n-C3:0) [periplasm] → H+ [cytosol] + Propionate (n-C3:0) [cytosol]. H+/Propionate symporter (periplasm), no gene assigned.
- ATP [cytosol] + H2O [cytosol] + L-Proline [periplasm] → ADP [cytosol] + H+ [cytosol] + Phosphate [cytosol] + L-Proline [cytosol]. L-proline transport via ABC system (periplasm), encoded by SEED_fig_6666666_304732_peg_2810 or SEED_fig_6666666_304732_peg_3778.
- H+ [periplasm] + L-Proline [periplasm] ⇌ H+ [cytosol] + L-Proline [cytosol]. L-proline reversible transport via proton symport (periplasm), no gene assigned.
- ATP [cytosol] + H2O [cytosol] + L-Prolinylglycine [periplasm] → ADP [cytosol] + H+ [cytosol] + Phosphate [cytosol] + L-Prolinylglycine [cytosol]. L-Prolinylglycine (Pro-Gly) transport via ABC system (periplasm), encoded by SEED_fig_6666666_304732_peg_1212.
- ATP [cytosol] + H2O [cytosol] + Putrescine [periplasm] → ADP [cytosol] + H+ [cytosol] + Phosphate [cytosol] + Putrescine [cytosol]. Putrescine transport via ABC system (periplasm) (EC 3.6.3.31), encoded by SEED_fig_6666666_304732_peg_3342 or SEED_fig_6666666_304732_peg_3778 or SEED_fig_6666666_304732_peg_652.
- P-methyltoluene [periplasm] ⇌ P-methyltoluene [cytosol]. P XYLtpp, no gene assigned.
- ATP [cytosol] + H2O [cytosol] + D-Ribose [periplasm] → ADP [cytosol] + H+ [cytosol] + Phosphate [cytosol] + D-Ribose [cytosol]. D-ribose transport via ABC system (periplasm) (EC 3.6.3.17), encoded by SEED_fig_6666666_304732_peg_1253 or SEED_fig_6666666_304732_peg_2528 or SEED_fig_6666666_304732_peg_2567 or SEED_fig_6666666_304732_peg_2867 or SEED_fig_6666666_304732_peg_349 or SEED_fig_6666666_304732_peg_3778 or (SEED_fig_6666666_304732_peg_2567 and SEED_fig_6666666_304732_peg_2867).
- ATP [cytosol] + H2O [cytosol] + Salmochelin-S4 [cytosol] → ADP [cytosol] + H+ [cytosol] + Phosphate [cytosol] + Salmochelin-S4 [periplasm]. Salmochelin S4 transport via ABC system periplasm, encoded by SEED_fig_6666666_304732_peg_2886.
- Salmochelin-SX [periplasm] ⇌ Salmochelin-SX [cytosol]. Salmochelin SX facilitated transport periplasm, no gene assigned.
- Phosphoenolpyruvate [cytosol] + Salicin [periplasm] → Pyruvate [cytosol] + Salicin 6-phosphate [cytosol]. Salicin transport via PEPPyr  periplasm, encoded by SEED_fig_6666666_304732_peg_3760.
- ATP [cytosol] + H2O [cytosol] + Sulfite [periplasm] → ADP [cytosol] + H+ [cytosol] + Phosphate [cytosol] + Sulfite [cytosol]. Sulfite transport via ABC system (periplasm), encoded by SEED_fig_6666666_304732_peg_652.
- Phosphoenolpyruvate [cytosol] + Sucrose [periplasm] → Pyruvate [cytosol] + Sucrose 6-phosphate [cytosol]. Sucrose transport via PEP:Pyr  (periplasm), encoded by SEED_fig_6666666_304732_peg_734.
- ATP [cytosol] + H2O [cytosol] + Taurine [periplasm] → ADP [cytosol] + H+ [cytosol] + Phosphate [cytosol] + Taurine [cytosol]. Taurine transport via ABC system (periplasm) (EC 3.6.3.36), encoded by SEED_fig_6666666_304732_peg_650 or SEED_fig_6666666_304732_peg_651 or SEED_fig_6666666_304732_peg_652 or (SEED_fig_6666666_304732_peg_650 and SEED_fig_6666666_304732_peg_652).
- ATP [cytosol] + H2O [cytosol] + L-Threonine [periplasm] → ADP [cytosol] + H+ [cytosol] + Phosphate [cytosol] + L-Threonine [cytosol]. L-threonine transport via ABC system (periplasm), encoded by SEED_fig_6666666_304732_peg_2723 or SEED_fig_6666666_304732_peg_2810.
- Toluene [periplasm] ⇌ Toluene [cytosol]. Toluene transport via diffusion, no gene assigned.
- Phosphoenolpyruvate [cytosol] + Trehalose [periplasm] → Pyruvate [cytosol] + Alpha,alpha'-Trehalose 6-phosphate [cytosol]. Trehalose transport via PEP:Pyr PTS (periplasm) (EC 2.7.1.69), encoded by SEED_fig_6666666_304732_peg_734.
- Urea [periplasm] ⇌ Urea [cytosol]. Urea transport via facilitate diffusion (periplasm), no gene assigned.
- ATP [cytosol] + H2O [cytosol] + L-Valine [periplasm] → ADP [cytosol] + H+ [cytosol] + Phosphate [cytosol] + L-Valine [cytosol]. L-valine transport via ABC system (periplasm), encoded by SEED_fig_6666666_304732_peg_1253 or SEED_fig_6666666_304732_peg_2723 or SEED_fig_6666666_304732_peg_2810.
- ATP [cytosol] + H2O [cytosol] + D-Xylose [periplasm] → ADP [cytosol] + H+ [cytosol] + Phosphate [cytosol] + D-Xylose [cytosol]. D-xylose transport via ABC system (periplasm), encoded by SEED_fig_6666666_304732_peg_2077.
- H+ [periplasm] + D-Xylose [periplasm] → H+ [cytosol] + D-Xylose [cytosol]. D-xylose transport in via proton symport (periplasm), encoded by SEED_fig_6666666_304732_peg_1854.
- Zinc [cytosol] + H+ [periplasm] + Potassium [periplasm] → H+ [cytosol] + Potassium [cytosol] + Zinc [periplasm]. Zinc transport out via antiport (periplasm), encoded by (SEED_fig_6666666_304732_peg_2092 and SEED_fig_6666666_304732_peg_2093 and SEED_fig_6666666_304732_peg_2094) or (SEED_fig_6666666_304732_peg_54 and SEED_fig_6666666_304732_peg_926 and SEED_fig_6666666_304732_peg_927) or (SEED_fig_6666666_304732_peg_2092 and SEED_fig_6666666_304732_peg_2093 and SEED_fig_6666666_304732_peg_2094 and SEED_fig_6666666_304732_peg_930) or (SEED_fig_6666666_304732_peg_54 and SEED_fig_6666666_304732_peg_926 and SEED_fig_6666666_304732_peg_927 and SEED_fig_6666666_304732_peg_930).
- ATP [cytosol] + H2O [cytosol] + L-Arabinose [periplasm] → ADP [cytosol] + L-Arabinose [cytosol] + H+ [cytosol] + Phosphate [cytosol]. L-arabinose transport via ABC system (periplasm) (EC 3.6.3.17), encoded by SEED_fig_6666666_304732_peg_1253.
- L-Arabinose [cytosol] + H+ [periplasm] → H+ [cytosol] + L-Arabinose [periplasm]. L-arabinose transport via proton antiport (periplasm), encoded by SEED_fig_6666666_304732_peg_2985.
- H+ [periplasm] + Arsenate [periplasm] ⇌ Arsenate [cytosol] + H+ [cytosol]. Arsenate reversible transport via symport (periplasm), no gene assigned.
- Arsenate [cytosol] + Sodium [periplasm] → Sodium [cytosol] + Arsenate [periplasm]. Arsenate transporter via sodium antiport (periplasm), encoded by SEED_fig_6666666_304732_peg_1674.
- ATP [cytosol] + L-Cysteine [cytosol] + H2O [cytosol] → ADP [cytosol] + H+ [cytosol] + Phosphate [cytosol] + L-Cysteine [periplasm]. L-cysteine export via ABC system (cytoplasm to periplasm) (EC 3.6.3.21), encoded by (SEED_fig_6666666_304732_peg_1617 and SEED_fig_6666666_304732_peg_709) or (SEED_fig_6666666_304732_peg_2359 and SEED_fig_6666666_304732_peg_709).
- ATP [cytosol] + H2O [cytosol] + L-Cysteine [periplasm] → ADP [cytosol] + L-Cysteine [cytosol] + H+ [cytosol] + Phosphate [cytosol]. L-cysteine uptake via ABC system (periplasm) (EC 3.6.3.21), encoded by SEED_fig_6666666_304732_peg_3778.
- L-Cysteine [cytosol] → L-Cysteine [periplasm]. L-cysteine export via facilitated transport, encoded by SEED_fig_6666666_304732_peg_3080.
- ATP [cytosol] + H2O [cytosol] + D Arabinose [periplasm] → ADP [cytosol] + H+ [cytosol] + Phosphate [cytosol] + D Arabinose [cytosol]. D-arabinose transport via ABC system (periplasm), encoded by SEED_fig_6666666_304732_peg_1253.
- H+ [periplasm] + D Arabinose [cytosol] → H+ [cytosol] + D Arabinose [periplasm]. D-arabinose transport via proton antiport (periplasm), encoded by SEED_fig_6666666_304732_peg_1041 or SEED_fig_6666666_304732_peg_2985.
- GTP [cytosol] + H2O [cytosol] + Fe2+ [periplasm] → Fe2+ [cytosol] + GDP [cytosol] + H+ [cytosol] + Phosphate [cytosol]. Iron (II) transport via ABC system (GTP) (periplasm), encoded by SEED_fig_6666666_304732_peg_2443.
- Fe2+ [cytosol] + H+ [periplasm] + Potassium [periplasm] → H+ [cytosol] + Potassium [cytosol] + Fe2+ [periplasm]. Iron(II) transport out via antiport (periplasm), encoded by (SEED_fig_6666666_304732_peg_2092 and SEED_fig_6666666_304732_peg_2093 and SEED_fig_6666666_304732_peg_2094) or (SEED_fig_6666666_304732_peg_54 and SEED_fig_6666666_304732_peg_926 and SEED_fig_6666666_304732_peg_927) or (SEED_fig_6666666_304732_peg_2092 and SEED_fig_6666666_304732_peg_2093 and SEED_fig_6666666_304732_peg_2094 and SEED_fig_6666666_304732_peg_930) or (SEED_fig_6666666_304732_peg_54 and SEED_fig_6666666_304732_peg_926 and SEED_fig_6666666_304732_peg_927 and SEED_fig_6666666_304732_peg_930).
- ATP [cytosol] + Reduced glutathione [cytosol] + H2O [cytosol] → ADP [cytosol] + H+ [cytosol] + Phosphate [cytosol] + Reduced glutathione [periplasm]. Glutathione export via ABC system (cytoplasm to periplasm), encoded by (SEED_fig_6666666_304732_peg_1617 and SEED_fig_6666666_304732_peg_709) or (SEED_fig_6666666_304732_peg_2359 and SEED_fig_6666666_304732_peg_709).
- ATP [cytosol] + H2O [cytosol] + Reduced glutathione [periplasm] → ADP [cytosol] + Reduced glutathione [cytosol] + H+ [cytosol] + Phosphate [cytosol]. Reduced glutathione via ABC system (periplasm), encoded by SEED_fig_6666666_304732_peg_1214.
- H+ [periplasm] + Melibiose [periplasm] → H+ [cytosol] + Melibiose [cytosol]. Melibiose transport in via symport (periplasm), no gene assigned.
- Melibiose [cytosol] + H+ [periplasm] → H+ [cytosol] + Melibiose [periplasm]. Melibiose transport in via antiport (periplasm), encoded by SEED_fig_6666666_304732_peg_2985.
- ATP [cytosol] + H2O [cytosol] + Spermidine [periplasm] → ADP [cytosol] + H+ [cytosol] + Phosphate [cytosol] + Spermidine [cytosol]. Spermidine transport via ABC system (periplasm) (EC 3.6.3.31), encoded by SEED_fig_6666666_304732_peg_3778 or SEED_fig_6666666_304732_peg_652.
- Spermidine [cytosol] + H+ [periplasm] → H+ [cytosol] + Spermidine [periplasm]. Spermidine transport out via proton antiport (periplasm), encoded by SEED_fig_6666666_304732_peg_363.

Subsystem: Transport, Inner Membrane